bin93.mdl (vicru93/Community-scale-metabolic-modelling-in-AD): genome-scale metabolic model of an organism or community that the file does not name
File bin93.mdl.xml in the GitHub repository vicru93/Community-scale-metabolic-modelling-in-AD.

The model has 925 reactions, 945 metabolites and 1013 genes. Metabolites by compartment: cytosol 875, extracellular space 70.
The model file names no subsystems; reactions are grouped by the subsystem or pathway that their identifiers have in BiGG, VMH, KEGG or MetaCyc, so a group may be only a fragment of its pathway.

Subsystems (reactions, genes):
- Reactions with no subsystem: 111, 257
- Exchange and demand reactions: 72, 0
- Purine metabolism: 49, 43
- Pyrimidine metabolism: 40, 47
- Transport: 34, 31
- Fatty acid biosynthesis: 34, 34
- Glycerophospholipid metabolism: 31, 12
- Arginine and proline metabolism: 21, 28
- Phenylalanine, tyrosine and tryptophan biosynthesis: 19, 34
- Glycine, serine and threonine metabolism: 19, 42
- Glycolysis / Gluconeogenesis: 18, 41
- Galactose metabolism: 18, 48
- Porphyrin and chlorophyll metabolism: 18, 4
- Transport, Inner Membrane: 17, 14
- Pentose and glucuronate interconversions: 15, 21
- Alanine, aspartate and glutamate metabolism: 15, 56
- Nicotinate and nicotinamide metabolism: 14, 18
- Valine, leucine and isoleucine biosynthesis: 14, 18
- Lysine biosynthesis: 14, 21
- Cysteine and methionine metabolism: 13, 28
- Folate biosynthesis: 12, 14
- Pantothenate and CoA biosynthesis: 12, 12
- Terpenoid backbone biosynthesis: 12, 13
- Lipopolysaccharide biosynthesis: 12, 21
- Fructose and mannose metabolism: 11, 15
- Histidine metabolism: 11, 15
- Ubiquinone and other terpenoid-quinone biosynthesis: 11, 9
- Starch and sucrose metabolism: 9, 26
- Riboflavin metabolism: 9, 7
- One carbon pool by folate: 9, 12
- Pentose phosphate pathway: 9, 26
- Peptidoglycan biosynthesis: 8, 13
- Alternate Carbon Metabolism: 8, 51
- Fatty Acid Degradation: 8, 2
- Cell Envelope Biosynthesis: 7, 6
- Cofactor and Prosthetic Group Biosynthesis: 7, 2
- Amino sugar and nucleotide sugar metabolism: 7, 9
- Transport, extracellular: 7, 4
- Vitamin B6 metabolism: 6, 14
- Murein Recycling: 6, 4
- Inorganic Ion Transport and Metabolism: 6, 14
- Propanoate metabolism: 6, 14
- Transport, Outer Membrane Porin: 6, 3
- biotin biosynthesis I: 6, 13
- Valine, leucine and isoleucine degradation: 5, 8
- Nitrogen metabolism: 5, 2
- Glyoxylate and dicarboxylate metabolism: 5, 11
- Streptomycin biosynthesis: 4, 10
- Methane metabolism: 4, 6
- Glycerolipid metabolism: 4, 8
- Citrate cycle (TCA cycle): 4, 13
- Pyruvate metabolism: 4, 10
- superpathway of chorismate metabolism: 4, 1
- Carotenoid biosynthesis: 3, 2
- Oxidative Phosphorylation: 3, 8
- D-Glutamine and D-glutamate metabolism: 3, 6
- Glutathione metabolism: 3, 5
- Thiamine metabolism: 3, 6
- beta-Alanine metabolism: 3, 8
- Amino Acid Metabolism: 2, 2
- Cysteine Metabolism: 2, 4
- Taurine and hypotaurine metabolism: 2, 4
- Phenylalanine metabolism: 2, 11
- Carbon fixation in photosynthetic organisms: 2, 12
- Lipoic acid metabolism: 2, 2
- Murein Biosynthesis: 2, 2
- Biotin metabolism: 2, 1
- Lysine degradation: 2, 2
- Citric Acid Cycle: 2, 4
- Fatty acid activation: 2, 12
- D-Alanine metabolism: 2, 3
- long-chain fatty acid activation: 2, 12
- Nucleotide Salvage Pathway: 2, 2
- superpathway of fucose and rhamnose degradation: 2, 4
- superpathway of (Kdo)2-lipid A biosynthesis: 1, 2
- D-arabinose degradation II: 1, 1
- 2-deoxy-D-glucose 6-phosphate degradation: 1, 1
- spermine and spermidine degradation I: 1, 2
- Selenoamino acid metabolism: 1, 2
- Transport, Peroxisomal: 1, 2
- L-lysine biosynthesis I: 1, 2
- Teichoic acid biosynthesis: 1, 1
- Peptidoglycan Metabolism: 1, 4
- superoxide radicals degradation: 1, 2
- rubber biosynthesis: 1, 2
- heterolactic fermentation: 1, 4
- Tyrosine metabolism: 1, 2
- Butanoate metabolism: 1, 12
- Methionine Metabolism: 1, 2
- superpathway of methylglyoxal degradation: 1, 2
- acetoin degradation: 1, 1
- ophiobolin F biosynthesis: 1, 1
- Sulfur metabolism: 1, 2
- enterobacterial common antigen biosynthesis: 1, 2
- hydrogen oxidation III (anaerobic, NADP): 1, 1
- aerobic respiration I (cytochrome c): 1, 6
- Quinone Biosynthesis: 1, 1
- Carbon fixation pathways in prokaryotes: 1, 4
- trehalose biosynthesis I: 1, 1
- Nucleotide Metabolism: 1, 2
- Aminobenzoate degradation: 1, 4
- 9-decynoate biosynthesis: 1, 2
- Cofactor and Prosthetic Group Metabolism: 1, 2
- sedoheptulose bisphosphate bypass: 1, 2
- pentose phosphate pathway (oxidative branch) I: 1, 2
- Sphingolipid metabolism: 1, 2
- pyruvate fermentation to acetate and lactate I: 1, 2
- S-methyl-5'-thioadenosine degradation III: 1, 1
- superpathway of branched chain amino acid biosynthesis: 1, 2
- coenzyme B/coenzyme M regeneration III (coenzyme F420-dependent): 1, 4
- methylerythritol phosphate pathway I: 1, 2
- lipoate biosynthesis and incorporation III (Bacillus): 1, 2
- Entner-Doudoroff pathway III (semi-phosphorylative): 1, 2
- thioredoxin pathway: 1, 4
- glycogen degradation I: 1, 2
- thiazole component of thiamine diphosphate biosynthesis I: 1, 1
- Transport, Vacuolar: 1, 0
- Tryptophan metabolism: 1, 0
- aminopropanol phosphate biosynthesis II: 1, 0
- L-lysine degradation VII: 1, 0
- Fatty Acid Metabolism: 1, 0

Biomass reaction GramNegativeBiomass: 0.0121667 DNA + 0.544167 Protein + 0.191167 mRNA + 0.00160004 CoA + 0.00160004 ACP + 0.00160004 NAD + 0.00160004 NADP + 0.00160004 K+ + 0.00160004 Mg + 0.00160004 fe3 + 0.00160004 Ca2+ + 0.00160004 Cl- + 0.00160004 Co2+ + 0.00160004 Cu2+ + 0.00160004 FAD + 0.00160004 Fe2+ + 0.00160004 Mn2+ + 0.00160004 Sulfate + 0.00160004 Zn2+ + 0.00160004 Pyridoxal phosphate + 0.00160004 Riboflavin + 0.00160004 S-Adenosyl-L-methionine + 0.00160004 10-Formyltetrahydrofolate + 0.00160004 Tetrahydrofolate + 0.00160004 5-Methyltetrahydrofolate + 0.00160004 GSH + 0.00160004 Heme + 0.00160004 Siroheme + 0.00160004 Spermidine + 0.00160004 Putrescine + 0.00160004 TPP + 0.00160004 Ubiquinone-8 + 0.00160004 2-Demethylmenaquinone 8 + 0.00160004 Menaquinone 8 + 0.00160004 Calomide + 0.0248035 Stearoylcardiolipin (B. subtilis) + 0.0248035 Phosphatidylglycerol dioctadecanoyl + 0.0248035 phosphatidylethanolamine dioctadecanoyl + 0.0320793 Lauroyl-KDO2-lipid IV(A) + 0.0320793 Bactoprenyl diphosphate + 0.0320793 Peptidoglycan polymer (n subunits) + 40 ATP + 40 H2O => 0.00160004 apo-ACP + 39.9984 Phosphate + 0.00160004 Dimethylbenzimidazole + 0.00160004 Cobinamide + 0.0320793 Peptidoglycan polymer (n-1 subunits) + 40 ADP + 40 H+ + Biomass